Metabolic pathways - Paracoccus sp. Arc7-R13 (part 4 of 8)
KEGG pathway parr01100
Organism: Paracoccus sp. Arc7-R13 (Prokaryotes > Bacteria > Alphaproteobacteria > Paracoccus)
The steps and any description are KEGG's general ones. This genome's genes are matched to them by orthology.

Photorespiration (module M00532, partly present):
7) L-Serine + Glyoxylate <=> Hydroxypyruvate + Glycine (R00588, EC 2.6.1.45). Catalysed by alanine-glyoxylate transaminase / serine-glyoxylate transaminase / serine-pyruvate transaminase: EOJ32_04515, EOJ32_18365.
8) Hydroxypyruvate <=> D-Glycerate. D-Glycerate + NAD+ <=> Hydroxypyruvate + NADH + H+ (R01388, EC 1.1.1.26, 1.1.1.81). Catalysed by glyoxylate reductase: EOJ32_13250; glyoxylate/hydroxypyruvate reductase: EOJ32_05295. Alternatively: D-Glycerate + NADP+ <=> Hydroxypyruvate + NADPH + H+ (R01392, EC 1.1.1.79, 1.1.1.81). Catalysed by glyoxylate/hydroxypyruvate reductase: EOJ32_05295.
9) D-Glycerate <=> 3-Phospho-D-glycerate. Reaction R01514. No gene is listed for this step.
10) From the product of step 7: Glycine <=> Ammonia. Reaction R01221 (gcvP, lpdA, EOJ32_16400, gcvT, gcvH), as in step 4 of module M00621.

Cobalamin biosynthesis, anaerobic, uroporphyrinogen III => sirohydrochlorin => cobyrinate a,c-diamide (module M00924, partly present):
1) Uroporphyrinogen III <=> Precorrin 2. Reaction R03194 (cobA), as in step 1 of module M00925.
2) Precorrin 2 <=> Sirohydrochlorin. Reaction R03947. No gene is listed for this step.
3) Sirohydrochlorin <=> Cobalt-sirohydrochlorin. Reaction R05807. No gene is listed for this step.
4) Cobalt-sirohydrochlorin <=> Cobalt-factor III. Cobalt-sirohydrochlorin + S-Adenosyl-L-methionine <=> Cobalt-factor III + S-Adenosyl-L-homocysteine (R05808, EC 2.1.1.151). Catalysed by precorrin-2/cobalt-factor-2 C20-methyltransferase: cobI.
5) Cobalt-factor III <=> Cobalt-precorrin 4. S-Adenosyl-L-methionine + Cobalt-factor III + Reduced acceptor <=> S-Adenosyl-L-homocysteine + Cobalt-precorrin 4 + Acceptor (R11580, EC 2.1.1.272). Catalysed by precorrin-3B C17-methyltransferase / cobalt-factor III methyltransferase: cobJ.
6) Cobalt-precorrin 4 <=> Cobalt-precorrin 5A. Cobalt-precorrin 4 + S-Adenosyl-L-methionine <=> Cobalt-precorrin 5A + S-Adenosyl-L-homocysteine (R05810, EC 2.1.1.271). Catalysed by precorrin-4/cobalt-precorrin-4 C11-methyltransferase: cobM.
7) Cobalt-precorrin 5A <=> Cobalt-precorrin 5B. Cobalt-precorrin 5A + H2O <=> Cobalt-precorrin 5B + Acetaldehyde (R07772, EC 3.7.1.12). Catalysed by cobalt-precorrin 5A hydrolase: EOJ32_02895.
8) Cobalt-precorrin 5B <=> Cobalt-precorrin 6. Reaction R07773. No gene is listed for this step.
9) Cobalt-precorrin 6 <=> Cobalt-dihydro-precorrin 6. Cobalt-precorrin 6 + NADH + H+ <=> Cobalt-dihydro-precorrin 6 + NAD+ (R05812, EC 1.3.1.106). Catalysed by precorrin-6A/cobalt-precorrin-6A reductase: EOJ32_02905.
10) Cobalt-dihydro-precorrin 6 <=> Cobalt-precorrin 7. Cobalt-dihydro-precorrin 6 + S-Adenosyl-L-methionine <=> Cobalt-precorrin 7 + S-Adenosyl-L-homocysteine + CO2 (R07774, EC 2.1.1.196). Catalysed by precorrin-6B C5,15-methyltransferase / cobalt-precorrin-6B C5,C15-methyltransferase: cbiE.
11) Cobalt-precorrin 7 <=> Cobalt-precorrin 8. Cobalt-precorrin 7 + S-Adenosyl-L-methionine <=> Cobalt-precorrin 8 + S-Adenosyl-L-homocysteine (R07775, EC 2.1.1.289). Catalysed by precorrin-6B C5,15-methyltransferase / cobalt-precorrin-6B C5,C15-methyltransferase: cbiE.
12) Cobalt-precorrin 8 <=> Cobyrinate (R05814, EC 5.4.99.60). Catalysed by precorrin-8X/cobalt-precorrin-8 methylmutase: EOJ32_02920.
13) Cobyrinate <=> Cob(II)yrinate a,c diamide. Cobyrinate + 2 L-Glutamine + 2 ATP + 2 H2O <=> Cob(II)yrinate a,c diamide + 2 L-Glutamate + 2 ADP + 2 Orthophosphate (R05815, EC 6.3.5.11). Catalysed by cobyrinic acid a,c-diamide synthase: EOJ32_02885.

Tetrahydrofolate biosynthesis, GTP => THF (module M00126, partly present):
1) GTP <=> Formamidopyrimidine nucleoside triphosphate. Reaction R00428 (EOJ32_15230), as in step 1 of module M00988.
2) Formamidopyrimidine nucleoside triphosphate <=> 2,5-Diaminopyrimidine nucleoside triphosphate. Reaction R05046 (EOJ32_15230), as in step 2 of module M00988.
3) 2,5-Diaminopyrimidine nucleoside triphosphate <=> 2,5-Diamino-6-(5'-triphosphoryl-3',4'-trihydroxy-2'-oxopentyl)-amino-4-oxopyrimidine. Reaction R05048 (EOJ32_15230), as in step 3 of module M00988.
4) 2,5-Diamino-6-(5'-triphosphoryl-3',4'-trihydroxy-2'-oxopentyl)-amino-4-oxopyrimidine <=> 7,8-Dihydroneopterin 3'-triphosphate. Reaction R04639 (EOJ32_15230), as in step 4 of module M00988.
5) 7,8-Dihydroneopterin 3'-triphosphate <=> Dihydroneopterin phosphate. Reaction R04638. No gene is listed for this step.
6) Dihydroneopterin phosphate <=> 7,8-Dihydroneopterin. Reaction R04621. No gene is listed for this step.
7) 7,8-Dihydroneopterin <=> 6-(Hydroxymethyl)-7,8-dihydropterin. 7,8-Dihydroneopterin <=> Glycolaldehyde + 6-(Hydroxymethyl)-7,8-dihydropterin (R03504, EC 4.1.2.25). Catalysed by 7,8-dihydroneopterin aldolase/epimerase/oxygenase: EOJ32_11175.
8) 6-(Hydroxymethyl)-7,8-dihydropterin <=> 6-Hydroxymethyl-7,8-dihydropterin diphosphate. ATP + 6-(Hydroxymethyl)-7,8-dihydropterin <=> AMP + 6-Hydroxymethyl-7,8-dihydropterin diphosphate (R03503, EC 2.7.6.3). Catalysed by 2-amino-4-hydroxy-6-hydroxymethyldihydropteridine diphosphokinase: folK (EOJ32_05315).
9) From the product of step 7: 6-(Hydroxymethyl)-7,8-dihydropterin <=> Dihydropteroate. 6-(Hydroxymethyl)-7,8-dihydropterin + 4-Aminobenzoate <=> Dihydropteroate + H2O (R03066, EC 2.5.1.15). Catalysed by dihydropteroate synthase: folP (EOJ32_11180).
10) From the product of step 8: 6-Hydroxymethyl-7,8-dihydropterin diphosphate <=> Dihydropteroate. 6-Hydroxymethyl-7,8-dihydropterin diphosphate + 4-Aminobenzoate <=> Diphosphate + Dihydropteroate (R03067, EC 2.5.1.15). Catalysed by dihydropteroate synthase: folP.
11) Dihydropteroate <=> Dihydrofolate. ATP + Dihydropteroate + L-Glutamate <=> ADP + Orthophosphate + Dihydrofolate (R02237, EC 6.3.2.12, 6.3.2.17). Catalysed by dihydrofolate synthase / folylpolyglutamate synthase: EOJ32_00355.
12) Dihydrofolate <=> Tetrahydrofolate. Reaction R00936 or R00939. No gene is listed for this step.

Histidine biosynthesis, PRPP => histidine (module M00026, partly present):
1) 5-Phospho-alpha-D-ribose 1-diphosphate <=> 1-(5-Phospho-D-ribosyl)-ATP. 1-(5-Phospho-D-ribosyl)-ATP + Diphosphate <=> ATP + 5-Phospho-alpha-D-ribose 1-diphosphate (R01071, EC 2.4.2.17). Catalysed by ATP phosphoribosyltransferase: EOJ32_09330; ATP phosphoribosyltransferase regulatory subunit: EOJ32_09335.
2) 1-(5-Phospho-D-ribosyl)-ATP <=> Phosphoribosyl-AMP. 1-(5-Phospho-D-ribosyl)-ATP + H2O <=> Phosphoribosyl-AMP + Diphosphate (R04035, EC 3.6.1.31). Catalysed by phosphoribosyl-ATP pyrophosphohydrolase: EOJ32_11575.
3) Phosphoribosyl-AMP <=> 5-(5-Phospho-D-ribosylaminoformimino)-1-(5-phosphoribosyl)-imidazole-4-carboxamide. Phosphoribosyl-AMP + H2O <=> 5-(5-Phospho-D-ribosylaminoformimino)-1-(5-phosphoribosyl)-imidazole-4-carboxamide (R04037, EC 3.5.4.19). Catalysed by phosphoribosyl-AMP cyclohydrolase: hisI (EOJ32_06900).
4) 5-(5-Phospho-D-ribosylaminoformimino)-1-(5-phosphoribosyl)-imidazole-4-carboxamide <=> N-(5'-Phospho-D-1'-ribulosylformimino)-5-amino-1-(5''-phospho-D-ribosyl)-4-imidazolecarboxamide (R04640, EC 5.3.1.16). Catalysed by phosphoribosylformimino-5-aminoimidazole carboxamide ribotide isomerase: hisA (EOJ32_11565).
5) N-(5'-Phospho-D-1'-ribulosylformimino)-5-amino-1-(5''-phospho-D-ribosyl)-4-imidazolecarboxamide <=> D-erythro-1-(Imidazol-4-yl)glycerol 3-phosphate. N-(5'-Phospho-D-1'-ribulosylformimino)-5-amino-1-(5''-phospho-D-ribosyl)-4-imidazolecarboxamide + L-Glutamine <=> D-erythro-1-(Imidazol-4-yl)glycerol 3-phosphate + 1-(5'-Phosphoribosyl)-5-amino-4-imidazolecarboxamide + L-Glutamate (R04558, EC 4.3.2.10). Catalysed by imidazole glycerol-phosphate synthase subunit HisF: hisF (EOJ32_11570); imidazole glycerol-phosphate synthase subunit HisH: hisH (EOJ32_14145).
6) D-erythro-1-(Imidazol-4-yl)glycerol 3-phosphate <=> 3-(Imidazol-4-yl)-2-oxopropyl phosphate. D-erythro-1-(Imidazol-4-yl)glycerol 3-phosphate <=> 3-(Imidazol-4-yl)-2-oxopropyl phosphate + H2O (R03457, EC 4.2.1.19). Catalysed by imidazoleglycerol-phosphate dehydratase: hisB (EOJ32_14140).
7) 3-(Imidazol-4-yl)-2-oxopropyl phosphate <=> L-Histidinol phosphate. L-Histidinol phosphate + 2-Oxoglutarate <=> 3-(Imidazol-4-yl)-2-oxopropyl phosphate + L-Glutamate (R03243, EC 2.6.1.9). Catalysed by histidinol-phosphate aminotransferase: EOJ32_04690, EOJ32_07935.
8) L-Histidinol phosphate <=> L-Histidinol. Reaction R03013. No gene is listed for this step.
9) L-Histidinol <=> L-Histidinal. L-Histidinol + NAD+ <=> L-Histidinal + NADH + H+ (R03012, EC 1.1.1.23). Catalysed by histidinol dehydrogenase: hisD (EOJ32_08350).
10) L-Histidinal <=> L-Histidine. L-Histidinal + H2O + NAD+ <=> L-Histidine + NADH + H+ (R01163, EC 1.1.1.23). Catalysed by histidinol dehydrogenase: hisD.

KDO2-lipid A biosynthesis, Raetz pathway, LpxL-LpxM type (module M00060, partly present):
1) UDP-N-acetyl-alpha-D-glucosamine <=> UDP-3-O-(3-hydroxytetradecanoyl)-N-acetylglucosamine. (3R)-3-Hydroxytetradecanoyl-[acyl-carrier protein] + UDP-N-acetyl-alpha-D-glucosamine <=> Acyl-carrier protein + UDP-3-O-(3-hydroxytetradecanoyl)-N-acetylglucosamine (R04567, EC 2.3.1.129). Catalysed by UDP-N-acetylglucosamine acyltransferase: EOJ32_10105.
2) UDP-3-O-(3-hydroxytetradecanoyl)-N-acetylglucosamine <=> UDP-3-O-(3-hydroxytetradecanoyl)-D-glucosamine. UDP-3-O-(3-hydroxytetradecanoyl)-N-acetylglucosamine + H2O <=> UDP-3-O-(3-hydroxytetradecanoyl)-D-glucosamine + Acetate (R04587, EC 3.5.1.108). Catalysed by UDP-3-O-[3-hydroxymyristoyl] N-acetylglucosamine deacetylase: EOJ32_07760.
3) UDP-3-O-(3-hydroxytetradecanoyl)-D-glucosamine <=> UDP-2,3-bis(3-hydroxytetradecanoyl)glucosamine. UDP-3-O-(3-hydroxytetradecanoyl)-D-glucosamine + (3R)-3-Hydroxytetradecanoyl-[acyl-carrier protein] <=> UDP-2,3-bis(3-hydroxytetradecanoyl)glucosamine + Acyl-carrier protein (R04550, EC 2.3.1.191). Catalysed by UDP-3-O-[3-hydroxymyristoyl] glucosamine N-acyltransferase: lpxD (EOJ32_09670).
4) UDP-2,3-bis(3-hydroxytetradecanoyl)glucosamine <=> Lipid X. UDP-2,3-bis(3-hydroxytetradecanoyl)glucosamine + H2O <=> UMP + Lipid X (R04549, EC 3.6.1.54). Catalysed by UDP-2,3-diacylglucosamine hydrolase: EOJ32_10100.
5) UDP-2,3-bis(3-hydroxytetradecanoyl)glucosamine + Lipid X <=> Lipid A disaccharide. UDP-2,3-bis(3-hydroxytetradecanoyl)glucosamine + Lipid X <=> UDP + Lipid A disaccharide (R04606, EC 2.4.1.182). Catalysed by lipid-A-disaccharide synthase: lpxB (EOJ32_10095).
6) Lipid A disaccharide <=> 2,3,2'3'-Tetrakis(3-hydroxytetradecanoyl)-D-glucosaminyl-1,6-beta-D-glucosamine 1,4'-bisphosphate. ATP + Lipid A disaccharide <=> ADP + 2,3,2'3'-Tetrakis(3-hydroxytetradecanoyl)-D-glucosaminyl-1,6-beta-D-glucosamine 1,4'-bisphosphate (R04657, EC 2.7.1.130). Catalysed by tetraacyldisaccharide 4'-kinase: EOJ32_15595.
7) 2,3,2'3'-Tetrakis(3-hydroxytetradecanoyl)-D-glucosaminyl-1,6-beta-D-glucosamine 1,4'-bisphosphate <=> 3-Deoxy-D-manno-octulosonyl-lipid IV(A). 2,3,2'3'-Tetrakis(3-hydroxytetradecanoyl)-D-glucosaminyl-1,6-beta-D-glucosamine 1,4'-bisphosphate + CMP-3-deoxy-D-manno-octulosonate <=> 3-Deoxy-D-manno-octulosonyl-lipid IV(A) + CMP (R04658, EC 2.4.99.12). Catalysed by 3-deoxy-D-manno-octulosonic-acid transferase: EOJ32_05775, EOJ32_15590.
8) 3-Deoxy-D-manno-octulosonyl-lipid IV(A) <=> KDO2-lipid IVA. 3-Deoxy-D-manno-octulosonyl-lipid IV(A) + CMP-3-deoxy-D-manno-octulosonate <=> KDO2-lipid IVA + CMP (R05074, EC 2.4.99.13). Catalysed by 3-deoxy-D-manno-octulosonic-acid transferase: EOJ32_05775, EOJ32_15590.
9) KDO2-lipid IVA <=> Lauroyl-KDO2-lipid IV(A). Dodecanoyl-[acyl-carrier protein] + KDO2-lipid IVA <=> Lauroyl-KDO2-lipid IV(A) + Acyl-carrier protein (R05146, EC 2.3.1.241). Catalysed by Kdo2-lipid IVA lauroyltransferase/acyltransferase: EOJ32_08425.
10) Lauroyl-KDO2-lipid IV(A) <=> KDO2-lipid A. Reaction R05075. No gene is listed for this step.

Riboflavin biosynthesis, plants and bacteria, GTP => riboflavin/FMN/FAD (module M00125, partly present):
1) GTP <=> 2,5-Diamino-6-(5-phospho-D-ribosylamino)pyrimidin-4(3H)-one. GTP + 4 H2O <=> Formate + 2,5-Diamino-6-(5-phospho-D-ribosylamino)pyrimidin-4(3H)-one + 2 Orthophosphate (R00425, EC 3.5.4.25). Catalysed by GTP cyclohydrolase II: ribA (EOJ32_01080), ribA (EOJ32_12725); 3,4-dihydroxy 2-butanone 4-phosphate synthase / GTP cyclohydrolase II: ribB (EOJ32_07000).
2) 2,5-Diamino-6-(5-phospho-D-ribosylamino)pyrimidin-4(3H)-one <=> 5-Amino-6-(5'-phosphoribosylamino)uracil. 2,5-Diamino-6-(5-phospho-D-ribosylamino)pyrimidin-4(3H)-one + H2O <=> 5-Amino-6-(5'-phosphoribosylamino)uracil + Ammonia (R03459, EC 3.5.4.26). Catalysed by diaminohydroxyphosphoribosylaminopyrimidine deaminase / 5-amino-6-(5-phosphoribosylamino)uracil reductase: ribD (EOJ32_06975).
3) 5-Amino-6-(5'-phosphoribosylamino)uracil <=> 5-Amino-6-(5'-phospho-D-ribitylamino)uracil. 5-Amino-6-(5'-phospho-D-ribitylamino)uracil + NADP+ <=> 5-Amino-6-(5'-phosphoribosylamino)uracil + NADPH + H+ (R03458, EC 1.1.1.193). Catalysed by diaminohydroxyphosphoribosylaminopyrimidine deaminase / 5-amino-6-(5-phosphoribosylamino)uracil reductase: ribD.
4) 5-Amino-6-(5'-phospho-D-ribitylamino)uracil <=> 5-Amino-6-(1-D-ribitylamino)uracil. Reaction R07280. No gene is listed for this step.
5) New starting compound: D-Ribulose 5-phosphate <=> L-3,4-Dihydroxybutan-2-one 4-phosphate. D-Ribulose 5-phosphate <=> L-3,4-Dihydroxybutan-2-one 4-phosphate + Formate (R07281, EC 4.1.99.12). Catalysed by 3,4-dihydroxy 2-butanone 4-phosphate synthase / GTP cyclohydrolase II: ribB.
6) 5-Amino-6-(1-D-ribitylamino)uracil + L-3,4-Dihydroxybutan-2-one 4-phosphate <=> 6,7-Dimethyl-8-(D-ribityl)lumazine. 5-Amino-6-(1-D-ribitylamino)uracil + L-3,4-Dihydroxybutan-2-one 4-phosphate <=> 6,7-Dimethyl-8-(D-ribityl)lumazine + 2 H2O + Orthophosphate (R04457, EC 2.5.1.78). Catalysed by 6,7-dimethyl-8-ribityllumazine synthase: EOJ32_06555, EOJ32_07005.
7) 6,7-Dimethyl-8-(D-ribityl)lumazine <=> Riboflavin. 2 6,7-Dimethyl-8-(D-ribityl)lumazine <=> Riboflavin + 5-Amino-6-(1-D-ribitylamino)uracil (R00066, EC 2.5.1.9). Catalysed by riboflavin synthase: EOJ32_06995.
8) Riboflavin <=> FMN. ATP + Riboflavin <=> ADP + FMN (R00549, EC 2.7.1.26). Catalysed by riboflavin kinase / FMN adenylyltransferase: EOJ32_10985.
9) FMN <=> FAD. ATP + FMN <=> Diphosphate + FAD (R00161, EC 2.7.7.2). Catalysed by riboflavin kinase / FMN adenylyltransferase: EOJ32_10985.

Deoxyribonucleotide biosynthesis, ADP/GDP/CDP/UDP => dATP/dGTP/dCTP/dUTP (module M00053, partly present):
1) ADP <=> dADP. dADP + Thioredoxin disulfide + H2O <=> Thioredoxin + ADP (R02017, EC 1.17.4.1). Catalysed by ribonucleoside-diphosphate reductase alpha chain: EOJ32_08755, EOJ32_09590.
2) dADP <=> dATP. ATP + dADP <=> ADP + dATP (R01137, EC 2.7.4.6). Catalysed by nucleoside-diphosphate kinase: EOJ32_04980.
3) New starting compound: GDP <=> dGDP. dGDP + Thioredoxin disulfide + H2O <=> GDP + Thioredoxin (R02019, EC 1.17.4.1). Catalysed by ribonucleoside-diphosphate reductase alpha chain: EOJ32_08755, EOJ32_09590.
4) dGDP <=> dGTP. ATP + dGDP <=> ADP + dGTP (R01857, EC 2.7.4.6). Catalysed by nucleoside-diphosphate kinase: EOJ32_04980.
5) New starting compound: CDP <=> dCDP. dCDP + Thioredoxin disulfide + H2O <=> Thioredoxin + CDP (R02024, EC 1.17.4.1). Catalysed by ribonucleoside-diphosphate reductase alpha chain: EOJ32_08755, EOJ32_09590.
6) dCDP <=> dCTP. ATP + dCDP <=> ADP + dCTP (R02326, EC 2.7.4.6). Catalysed by nucleoside-diphosphate kinase: EOJ32_04980.
7) New starting compound: UDP <=> dUDP. dUDP + Thioredoxin disulfide + H2O <=> Thioredoxin + UDP (R02018, EC 1.17.4.1). Catalysed by ribonucleoside-diphosphate reductase alpha chain: EOJ32_08755, EOJ32_09590.
8) dUDP <=> dUTP. ATP + dUDP <=> ADP + dUTP (R02331, EC 2.7.4.6). Catalysed by nucleoside-diphosphate kinase: EOJ32_04980.

Heme biosynthesis, plants and bacteria, glutamate => heme (module M00121, partly present):
1) L-Glutamate <=> L-Glutamyl-tRNA(Glu). tRNA(Glu) + L-Glutamate + ATP <=> L-Glutamyl-tRNA(Glu) + Diphosphate + AMP (R05578, EC 6.1.1.17). Catalysed by glutamyl-tRNA synthetase: EOJ32_04565, EOJ32_05090.
2) L-Glutamyl-tRNA(Glu) <=> (S)-4-Amino-5-oxopentanoate. Reaction R04109. No gene is listed for this step.
3) (S)-4-Amino-5-oxopentanoate <=> 5-Aminolevulinate. Reaction R02272. No gene is listed for this step.
4) 5-Aminolevulinate <=> Porphobilinogen. 2 5-Aminolevulinate <=> Porphobilinogen + 2 H2O (R00036, EC 4.2.1.24). Catalysed by porphobilinogen synthase: hemB (EOJ32_14275).
5) Porphobilinogen <=> Hydroxymethylbilane. 4 Porphobilinogen + H2O <=> Hydroxymethylbilane + 4 Ammonia (R00084, EC 2.5.1.61). Catalysed by hydroxymethylbilane synthase: EOJ32_09435.
6) Hydroxymethylbilane <=> Uroporphyrinogen III. Hydroxymethylbilane <=> Uroporphyrinogen III + H2O (R03165, EC 4.2.1.75). Catalysed by uroporphyrinogen-III synthase: EOJ32_15560.
7) Uroporphyrinogen III <=> Coproporphyrinogen III. Uroporphyrinogen III <=> Coproporphyrinogen III + 4 CO2 (R03197, EC 4.1.1.37). Catalysed by uroporphyrinogen decarboxylase: EOJ32_09430.
8) Coproporphyrinogen III <=> Protoporphyrinogen IX. Coproporphyrinogen III + Oxygen <=> Protoporphyrinogen IX + 2 CO2 + 2 H2O (R03220, EC 1.3.3.3). Catalysed by coproporphyrinogen III oxidase: EOJ32_09295.
9) Protoporphyrinogen IX <=> Protoporphyrin. Protoporphyrinogen IX + 3 Acceptor <=> Protoporphyrin + 3 Reduced acceptor (R12605, EC 1.3.99.-). Catalysed by protoporphyrinogen IX oxidase: EOJ32_02080, EOJ32_16825.
10) Protoporphyrin <=> Heme. Protoporphyrin + Fe2+ <=> Heme + 2 H+ (R00310, EC 4.98.1.1). Catalysed by protoporphyrin/coproporphyrin ferrochelatase: EOJ32_04395.

Pimeloyl-ACP biosynthesis, BioC-BioH pathway, malonyl-ACP => pimeloyl-ACP (module M00572, partly present):
1) Malonyl-[acyl-carrier protein] <=> Malonyl-[acp] methyl ester. Reaction R09543. No gene is listed for this step.
2) Malonyl-[acp] methyl ester <=> 3-Ketoglutaryl-[acp] methyl ester. Malonyl-[acp] methyl ester + Malonyl-[acyl-carrier protein] <=> 3-Ketoglutaryl-[acp] methyl ester + CO2 + Acyl-carrier protein (R10115, EC 2.3.1.179, 2.3.1.41). Catalysed by 3-oxoacyl-[acyl-carrier-protein] synthase I: EOJ32_13330; 3-oxoacyl-[acyl-carrier-protein] synthase II: fabF.
3) 3-Ketoglutaryl-[acp] methyl ester <=> 3-Hydroxyglutaryl-[acp] methyl ester. 3-Ketoglutaryl-[acp] methyl ester + NADPH + H+ <=> 3-Hydroxyglutaryl-[acp] methyl ester + NADP+ (R10116, EC 1.1.1.100). Catalysed by 3-oxoacyl-[acyl-carrier protein] reductase: EOJ32_02595, fabG.
4) 3-Hydroxyglutaryl-[acp] methyl ester <=> Enoylglutaryl-[acp] methyl ester. 3-Hydroxyglutaryl-[acp] methyl ester <=> Enoylglutaryl-[acp] methyl ester + H2O (R10117, EC 4.2.1.59). Catalysed by 3-hydroxyacyl-[acyl-carrier-protein] dehydratase: fabZ.
5) Enoylglutaryl-[acp] methyl ester <=> Glutaryl-[acp] methyl ester. Enoylglutaryl-[acp] methyl ester + NADPH + H+ <=> Glutaryl-[acp] methyl ester + NADP+ (R10118, EC 1.3.1.10). Catalysed by enoyl-[acyl-carrier protein] reductase I: fabI, EOJ32_13335.
6) Glutaryl-[acp] methyl ester <=> 3-Ketopimeloyl-[acp] methyl ester. Glutaryl-[acp] methyl ester + Malonyl-[acyl-carrier protein] <=> 3-Ketopimeloyl-[acp] methyl ester + CO2 + Acyl-carrier protein (R10119, EC 2.3.1.179, 2.3.1.41). Catalysed by 3-oxoacyl-[acyl-carrier-protein] synthase I: EOJ32_13330; 3-oxoacyl-[acyl-carrier-protein] synthase II: fabF.
7) 3-Ketopimeloyl-[acp] methyl ester <=> 3-Hydroxypimeloyl-[acp] methyl ester. 3-Ketopimeloyl-[acp] methyl ester + NADPH + H+ <=> 3-Hydroxypimeloyl-[acp] methyl ester + NADP+ (R10120, EC 1.1.1.100). Catalysed by 3-oxoacyl-[acyl-carrier protein] reductase: EOJ32_02595, fabG.
8) 3-Hydroxypimeloyl-[acp] methyl ester <=> Enoylpimeloyl-[acp] methyl ester. 3-Hydroxypimeloyl-[acp] methyl ester <=> Enoylpimeloyl-[acp] methyl ester + H2O (R10121, EC 4.2.1.59). Catalysed by 3-hydroxyacyl-[acyl-carrier-protein] dehydratase: fabZ.
9) Enoylpimeloyl-[acp] methyl ester <=> Pimeloyl-[acyl-carrier protein] methyl ester. Enoylpimeloyl-[acp] methyl ester + NADPH + H+ <=> Pimeloyl-[acyl-carrier protein] methyl ester + NADP+ (R10122, EC 1.3.1.10). Catalysed by enoyl-[acyl-carrier protein] reductase I: fabI, EOJ32_13335.
10) Pimeloyl-[acyl-carrier protein] methyl ester <=> Pimeloyl-[acyl-carrier protein]. Reaction R09725. No gene is listed for this step.

Methionine biosynthesis, aspartate => homoserine => methionine (module M00017, partly present):
1) L-Aspartate <=> 4-Phospho-L-aspartate. Reaction R00480 (EOJ32_05765, EOJ32_12950), as in step 1 of module M00016.
2) 4-Phospho-L-aspartate <=> L-Aspartate 4-semialdehyde. Reaction R02291 (EOJ32_01765), as in step 2 of module M00016.
3) L-Aspartate 4-semialdehyde <=> L-Homoserine. L-Homoserine + NAD+ <=> L-Aspartate 4-semialdehyde + NADH + H+ (R01773, EC 1.1.1.3). Catalysed by homoserine dehydrogenase: EOJ32_11135. Alternatively: L-Homoserine + NADP+ <=> L-Aspartate 4-semialdehyde + NADPH + H+ (R01775, EC 1.1.1.3). Catalysed by homoserine dehydrogenase: EOJ32_11135.
4) L-Homoserine <=> O-Succinyl-L-homoserine. Succinyl-CoA + L-Homoserine <=> CoA + O-Succinyl-L-homoserine (R01777, EC 2.3.1.46). Catalysed by homoserine O-succinyltransferase/O-acetyltransferase: EOJ32_11460.
5) O-Succinyl-L-homoserine <=> L-Cystathionine. Reaction R03260. No gene is listed for this step.
6) From the product of step 3: L-Homoserine <=> O-Phospho-L-homoserine. Reaction R01771. No gene is listed for this step.
7) O-Phospho-L-homoserine <=> L-Cystathionine. Reaction R13363. No gene is listed for this step.
8) L-Cystathionine <=> L-Homocysteine. L-Cystathionine + H2O <=> L-Homocysteine + Ammonia + Pyruvate (R01286, EC 4.4.1.13). Catalysed by cysteine-S-conjugate beta-lyase: EOJ32_16035; cysteine-S-conjugate beta-lyase: EOJ32_04245.
9) L-Homocysteine <=> L-Methionine. 5-Methyltetrahydrofolate + L-Homocysteine <=> Tetrahydrofolate + L-Methionine (R00946, EC 2.1.1.13). Catalysed by 5-methyltetrahydrofolate--homocysteine methyltransferase: bmt (EOJ32_04825), EOJ32_11495, EOJ32_11500.

De novo pyrimidine biosynthesis, glutamine (+ PRPP) => UMP (module M00051, partly present):
1) L-Glutamine <=> Carbamoyl phosphate. 2 ATP + L-Glutamine + HCO3- + H2O <=> 2 ADP + Orthophosphate + L-Glutamate + Carbamoyl phosphate (R00575, EC 6.3.5.5). Catalysed by carbamoyl-phosphate synthase large subunit: EOJ32_02675; carbamoyl-phosphate synthase small subunit: EOJ32_13480.
2) Carbamoyl phosphate <=> N-Carbamoyl-L-aspartate. Carbamoyl phosphate + L-Aspartate <=> Orthophosphate + N-Carbamoyl-L-aspartate (R01397, EC 2.1.3.2). Catalysed by aspartate carbamoyltransferase catalytic subunit: EOJ32_04675.
3) N-Carbamoyl-L-aspartate <=> (S)-Dihydroorotate. (S)-Dihydroorotate + H2O <=> N-Carbamoyl-L-aspartate (R01993, EC 3.5.2.3). Catalysed by dihydroorotase: EOJ32_04670, EOJ32_07865.
4) (S)-Dihydroorotate <=> Orotate. (S)-Dihydroorotate + Quinone <=> Orotate + Hydroquinone (R01868, EC 1.3.5.2). Catalysed by dihydroorotate dehydrogenase: EOJ32_09145.
5) Orotate + 5-Phospho-alpha-D-ribose 1-diphosphate <=> Orotidine 5'-phosphate. Orotidine 5'-phosphate + Diphosphate <=> Orotate + 5-Phospho-alpha-D-ribose 1-diphosphate (R01870, EC 2.4.2.10). Catalysed by orotate phosphoribosyltransferase: EOJ32_07860.
6) Orotidine 5'-phosphate <=> UMP. Orotidine 5'-phosphate <=> UMP + CO2 (R00965, EC 4.1.1.23). Catalysed by orotidine-5'-phosphate decarboxylase: EOJ32_03340, pyrF (EOJ32_17205).

Leucine degradation, leucine => acetoacetate + acetyl-CoA (module M00036, partly present):
1) L-Leucine <=> 4-Methyl-2-oxopentanoate. L-Leucine + 2-Oxoglutarate <=> 4-Methyl-2-oxopentanoate + L-Glutamate (R01090, EC 2.6.1.42). Catalysed by branched-chain amino acid aminotransferase: EOJ32_00560.
2) 4-Methyl-2-oxopentanoate + Enzyme N6-(lipoyl)lysine => [Dihydrolipoyllysine-residue (2-methylpropanoyl)transferase] S-(3-methylbutanoyl)dihydrolipoyllysine. Reaction R07601 then R07602. No gene is listed for this step.
3) [Dihydrolipoyllysine-residue (2-methylpropanoyl)transferase] S-(3-methylbutanoyl)dihydrolipoyllysine <=> 3-Methylbutanoyl-CoA + Enzyme N6-(dihydrolipoyl)lysine. Reaction R04097. No gene is listed for this step.
4) Enzyme N6-(dihydrolipoyl)lysine <=> Enzyme N6-(lipoyl)lysine. Reaction R07618 (lpdA, EOJ32_16400), as in step 6 of module M00009.
5) From the product of step 3: 3-Methylbutanoyl-CoA <=> 3-Methylcrotonyl-CoA. 3-Methylbutanoyl-CoA + FAD <=> 3-Methylcrotonyl-CoA + FADH2 (R04095, EC 1.3.8.4, 1.3.8.7). Catalysed by acyl-CoA dehydrogenase: EOJ32_11665; isovaleryl-CoA dehydrogenase: EOJ32_10790.
6) 3-Methylcrotonyl-CoA <=> 3-Methylglutaconyl-CoA. ATP + 3-Methylcrotonyl-CoA + HCO3- <=> ADP + Orthophosphate + 3-Methylglutaconyl-CoA (R04138, EC 6.4.1.4). Catalysed by 3-methylcrotonyl-CoA carboxylase alpha subunit: EOJ32_10770; 3-methylcrotonyl-CoA carboxylase beta subunit: EOJ32_10775.
7) 3-Methylglutaconyl-CoA <=> (S)-3-Hydroxy-3-methylglutaryl-CoA. (S)-3-Hydroxy-3-methylglutaryl-CoA <=> 3-Methylglutaconyl-CoA + H2O (R02085, EC 4.2.1.18). Catalysed by methylglutaconyl-CoA hydratase: EOJ32_10760.
8) (S)-3-Hydroxy-3-methylglutaryl-CoA <=> Acetoacetate. (S)-3-Hydroxy-3-methylglutaryl-CoA <=> Acetyl-CoA + Acetoacetate (R01360, EC 4.1.3.4). Catalysed by hydroxymethylglutaryl-CoA lyase: EOJ32_10765, EOJ32_14345.

Pyrimidine deoxyribonucleotide biosynthesis, UDP => dTTP (module M00938, partly present):
1) UDP <=> dUDP. Reaction R02018 (EOJ32_08755, EOJ32_09590), as in step 7 of module M00053.
2) dUDP <=> dUTP. Reaction R02331 (EOJ32_04980), as in step 8 of module M00053.
3) dUTP <=> dUMP. dUTP + H2O <=> dUMP + Diphosphate (R02100, EC 3.6.1.23). Catalysed by dUTP diphosphatase: EOJ32_13305.
4) dUMP <=> dTMP. 5,10-Methylenetetrahydrofolate + dUMP + NADPH + H+ <=> Tetrahydrofolate + dTMP + NADP+ (R06613, EC 2.1.1.148). Catalysed by thymidylate synthase (FAD): EOJ32_12010.
5) dTMP <=> dTDP. ATP + dTMP <=> ADP + dTDP (R02094, EC 2.7.4.9). Catalysed by dTMP kinase: tmk (EOJ32_11815).
6) dTDP <=> dTTP. ATP + dTDP <=> ADP + dTTP (R02093, EC 2.7.4.6). Catalysed by nucleoside-diphosphate kinase: EOJ32_04980.

Ubiquinone biosynthesis, prokaryotes, chorismate (+ polyprenyl-PP) => ubiquinol (module M00117, partly present):
1) Chorismate <=> 4-Hydroxybenzoate. Reaction R01302. No gene is listed for this step.
2) 4-Hydroxybenzoate + all-trans-Polyprenyl diphosphate <=> 4-Hydroxy-3-polyprenylbenzoate. all-trans-Polyprenyl diphosphate + 4-Hydroxybenzoate <=> 4-Hydroxy-3-polyprenylbenzoate + Diphosphate (R05000, EC 2.5.1.39). Catalysed by 4-hydroxybenzoate polyprenyltransferase: EOJ32_03760.
3) 4-Hydroxy-3-polyprenylbenzoate <=> 2-Polyprenylphenol. Reaction R04985. No gene is listed for this step.
4) 2-Polyprenylphenol <=> 2-Polyprenyl-6-hydroxyphenol. Reaction R08768. No gene is listed for this step.
5) 2-Polyprenyl-6-hydroxyphenol <=> 2-Polyprenyl-6-methoxyphenol. 2-Polyprenyl-6-hydroxyphenol + S-Adenosyl-L-methionine <=> 2-Polyprenyl-6-methoxyphenol + S-Adenosyl-L-homocysteine (R08769, EC 2.1.1.222). Catalysed by 2-polyprenyl-6-hydroxyphenyl methylase / 3-demethylubiquinone-9 3-methyltransferase: ubiG (EOJ32_04365).
6) 2-Polyprenyl-6-methoxyphenol <=> 2-Methoxy-6-all-trans-polyprenyl-1,4-benzoquinol. 2-Polyprenyl-6-methoxyphenol + Oxygen <=> 2-Methoxy-6-all-trans-polyprenyl-1,4-benzoquinol + H2O (R12658, EC 1.14.13.-). Catalysed by 2-octaprenyl-6-methoxyphenol hydroxylase: EOJ32_02340, EOJ32_04755.
7) 2-Methoxy-6-all-trans-polyprenyl-1,4-benzoquinol <=> 5-Methoxy-2-methyl-3-(all-trans-polyprenyl)benzene-1,4-diol. S-Adenosyl-L-methionine + 2-Methoxy-6-all-trans-polyprenyl-1,4-benzoquinol <=> S-Adenosyl-L-homocysteine + 5-Methoxy-2-methyl-3-(all-trans-polyprenyl)benzene-1,4-diol (R09737, EC 2.1.1.201). Catalysed by demethylmenaquinone methyltransferase / 2-methoxy-6-polyprenyl-1,4-benzoquinol methylase: ubiE (EOJ32_02430).
8) 5-Methoxy-2-methyl-3-(all-trans-polyprenyl)benzene-1,4-diol <=> 3-Demethylubiquinol. Reaction R12067. No gene is listed for this step.
9) 3-Demethylubiquinol <=> Ubiquinol. S-Adenosyl-L-methionine + 3-Demethylubiquinol <=> S-Adenosyl-L-homocysteine + Ubiquinol (R12657, EC 2.1.1.64). Catalysed by 2-polyprenyl-6-hydroxyphenyl methylase / 3-demethylubiquinone-9 3-methyltransferase: ubiG.

Pyridoxal phosphate biosynthesis, erythrose-4P => pyridoxal-P (module M00124, partly present):
1) D-Erythrose 4-phosphate <=> 4-Phospho-D-erythronate. Reaction R01825. No gene is listed for this step.
2) 4-Phospho-D-erythronate <=> 2-Oxo-3-hydroxy-4-phosphobutanoate. Reaction R04210. No gene is listed for this step.
3) 2-Oxo-3-hydroxy-4-phosphobutanoate <=> O-Phospho-4-hydroxy-L-threonine. O-Phospho-4-hydroxy-L-threonine + 2-Oxoglutarate <=> 2-Oxo-3-hydroxy-4-phosphobutanoate + L-Glutamate (R05085, EC 2.6.1.52). Catalysed by phosphoserine aminotransferase: EOJ32_01360.
4) O-Phospho-4-hydroxy-L-threonine <=> 2-Amino-3-oxo-4-phosphonooxybutyrate. O-Phospho-4-hydroxy-L-threonine + NAD+ <=> 2-Amino-3-oxo-4-phosphonooxybutyrate + NADH + H+ (R05681, EC 1.1.1.262). Catalysed by 4-hydroxythreonine-4-phosphate dehydrogenase: EOJ32_04285, pdxA (EOJ32_04870).
5) 2-Amino-3-oxo-4-phosphonooxybutyrate <=> 3-Amino-2-oxopropyl phosphate. 2-Amino-3-oxo-4-phosphonooxybutyrate <=> 3-Amino-2-oxopropyl phosphate + CO2 (R07406, EC 1.1.1.262). Catalysed by 4-hydroxythreonine-4-phosphate dehydrogenase: EOJ32_04285, pdxA.
6) 3-Amino-2-oxopropyl phosphate <=> Pyridoxine phosphate. 3-Amino-2-oxopropyl phosphate + 1-Deoxy-D-xylulose 5-phosphate <=> Pyridoxine phosphate + Orthophosphate + 2 H2O (R05838, EC 2.6.99.2). Catalysed by pyridoxine 5-phosphate synthase: EOJ32_04055.
7) Pyridoxine phosphate <=> Pyridoxal phosphate. Pyridoxine phosphate + Oxygen <=> Hydrogen peroxide + Pyridoxal phosphate (R00278, EC 1.4.3.5). Catalysed by pyridoxamine 5'-phosphate oxidase: EOJ32_06350, pdxH (EOJ32_09515), EOJ32_16795.

Betaine degradation, bacteria, betaine => pyruvate (module M00975, partly present):
1) Betaine <=> N,N-Dimethylglycine. Reaction R13016. No gene is listed for this step.
2) N,N-Dimethylglycine <=> Sarcosine. N,N-Dimethylglycine + Tetrahydrofolate + Electron-transferring flavoprotein <=> Sarcosine + 5,10-Methylenetetrahydrofolate + Reduced electron-transferring flavoprotein (R01565, EC 1.5.8.4). Catalysed by dimethylglycine dehydrogenase: EOJ32_13270.
3) Sarcosine <=> Glycine. Sarcosine + H2O + Oxygen <=> Glycine + Formaldehyde + Hydrogen peroxide (R00610, EC 1.5.3.1). Catalysed by sarcosine oxidase, subunit alpha: EOJ32_15745; sarcosine oxidase, subunit beta: EOJ32_15760; sarcosine oxidase, subunit delta: EOJ32_15750; sarcosine oxidase, subunit gamma: EOJ32_15740. Alternatively: Sarcosine + Tetrahydrofolate + Oxygen <=> Glycine + 5,10-Methylenetetrahydrofolate + Hydrogen peroxide (R12967, EC 1.5.3.24). Catalysed by sarcosine oxidase, subunit alpha: EOJ32_15745; sarcosine oxidase, subunit beta: EOJ32_15760; sarcosine oxidase, subunit delta: EOJ32_15750; sarcosine oxidase, subunit gamma: EOJ32_15740.
4) Glycine <=> L-Serine. Reaction R00945 (EOJ32_10750), as in step 1 of module M00140.
